One subsystem of Path2Models BMID000000140543, a genome-scale metabolic model of Methanobrevibacter smithii (strain PS / ATCC 35061 / DSM 861): 26 reactions and 49 genes.
The model assigns no subsystems; reactions are grouped by the KEGG pathway of their KEGG reaction, so a group may be only a fragment of its pathway. Arrows are two-way because the pipeline did not curate directions.

1. selenophosphate:L-seryl-tRNASec selenium transferase, EC 2.9.1.1
   H(+) + phosphate + L-selenocysteinyl-tRNA(Sec) ⇌ selenophosphate + L-seryl-tRNA(Sec)  (intracellular)
   Genes: MSM_RS03830 [Msm_0767] or MetaCyc_GHWZ_781_MONOMER

2. L-serine:tRNASec ligase (AMP-forming), EC 6.1.1.11
   H(+) + ATP + L-serine + tRNA(Sec) ⇌ diphosphate(3-) + AMP + L-seryl-tRNA(Sec)  (intracellular)
   Genes: serS [Msm_1710] or MetaCyc_GHWZ_1752_MONOMER

3. L-glutamate:tRNA(Glu) ligase (AMP-forming), EC 6.1.1.17, 6.1.1.24
   ATP + L-glutamate + tRNA(Glu) ⇌ diphosphate(3-) + AMP + L-glutamyl-tRNA(Glu)  (intracellular)
   Genes: MSM_RS07305 [Msm_1452] or MetaCyc_GHWZ_1490_MONOMER

4. Glu-tRNA(Gln):L-glutamine amido-ligase(ADP-forming), EC 6.3.5.7
   H2O + ATP + L-glutamine zwitterion + L-glutamyl-tRNA(Glu) ⇌ 2 H(+) + ADP + L-glutamate + Gln-tRNA(Gln) + phosphate  (intracellular)
   Genes: gatC [Msm_0156] or gatD [Msm_0334] or gatE [Msm_0335] or gatB [Msm_1101] or gatA [Msm_1253] or MetaCyc_GHWZ_157_MONOMER or MetaCyc_GHWZ_337_MONOMER or MetaCyc_GHWZ_1132_MONOMER or MetaCyc_GHWZ_1289_MONOMER

5. L-Glutamine:tRNA(Gln) ligase (AMP-forming), EC 6.1.1.18
   H(+) + diphosphate(3-) + AMP + Gln-tRNA(Gln) ⇌ ATP + L-glutamine zwitterion + tRNA(Gln)  (intracellular)

6. Asp-tRNA(Asn):L-glutamine amido-ligase (ADP-forming), EC 6.3.5.6
   H2O + ATP + L-glutamine zwitterion + L-aspartyl-tRNA(Asn) ⇌ 2 H(+) + ADP + L-glutamate + Asn-tRNA(Asn) + phosphate  (intracellular)
   Genes: gatC [Msm_0156] or gatB [Msm_1101] or gatA [Msm_1253] or MetaCyc_GHWZ_337_MONOMER

7. L-Asparagine:tRNA(Asn) ligase (AMP-forming), EC 6.1.1.22
   H(+) + diphosphate(3-) + AMP + Asn-tRNA(Asn) ⇌ L-asparagine zwitterion + ATP + tRNA(Asn)  (intracellular)

8. L-Aspartate:tRNAAsp ligase (AMP-forming), EC 6.1.1.-, 6.1.1.23
   ATP + L-aspartate(1-) + tRNA(Asn) ⇌ diphosphate(3-) + AMP + L-aspartyl-tRNA(Asn)  (intracellular)
   Genes: MetaCyc_GHWZ_1272_MONOMER

9. L-Aspartate:tRNA(Asp) ligase (AMP-forming), EC 6.1.1.12, 6.1.1.23
   ATP + L-aspartate(1-) + tRNA(Asp) ⇌ diphosphate(3-) + AMP + L-aspartyl-tRNA(Asn)  (intracellular)
   Genes: aspS [Msm_1236] or MetaCyc_GHWZ_1272_MONOMER

10. L-Isoleucine:tRNA(Ile) ligase (AMP-forming), EC 6.1.1.5
   H(+) + diphosphate(3-) + AMP + L-isoleucyl-tRNA(Ile) ⇌ L-isoleucine zwitterion + ATP + tRNA(Ile)  (intracellular)
   Genes: ileS [Msm_1341] or MetaCyc_GHWZ_1377_MONOMER

11. L-Histidine:tRNA(His) ligase (AMP-forming), EC 6.1.1.21
   H(+) + diphosphate(3-) + AMP + L-histidyl-tRNA(His) ⇌ L-histidine zwitterion + ATP + tRNA(His)  (intracellular)
   Genes: hisS [Msm_1181] or MetaCyc_GHWZ_1216_MONOMER

12. L-Phenylalanine:tRNA(Ala) ligase (AMP-forming), EC 6.1.1.20
   H(+) + diphosphate(3-) + AMP + L-phenylalanyl-tRNA(Phe) ⇌ ATP + tRNA(Phe) + L-phenylalanine  (intracellular)
   Genes: pheT [Msm_0277] or pheS [Msm_1478] or MetaCyc_GHWZ_279_MONOMER or MetaCyc_GHWZ_1516_MONOMER

13. L-Arginine:tRNA(Arg) ligase (AMP-forming), EC 6.1.1.19
   2 H(+) + diphosphate(3-) + AMP + Arg-tRNA(Arg) ⇌ ATP + L-argininium(1+) + tRNA(Arg)  (intracellular)
   Genes: argS [Msm_1231] or MetaCyc_GHWZ_1267_MONOMER

14. L-Cysteine:tRNA(Cys) ligase (AMP-forming), EC 6.1.1.16
   H(+) + ATP + L-cysteine zwitterion + tRNA(Cys) ⇌ diphosphate(3-) + AMP + L-cysteinyl-tRNA(Cys)  (intracellular)
   Genes: cysS [Msm_0268] or MetaCyc_GHWZ_269_MONOMER

15. glycine:tRNA(Gly) ligase (AMP-forming), EC 6.1.1.14
   H(+) + diphosphate(3-) + AMP + glycyl-tRNA(Gly) ⇌ glycine + ATP + tRNA(Gly)  (intracellular)
   Genes: glyS [Msm_0403] or MetaCyc_GHWZ_408_MONOMER

16. L-Serine:tRNA(Ser) ligase (AMP-forming), EC 6.1.1.11
   H(+) + diphosphate(3-) + AMP + L-seryl-tRNA(Ser) ⇌ ATP + L-serine + tRNA(Ser)  (intracellular)
   Genes: serS [Msm_1710] or MetaCyc_GHWZ_1752_MONOMER

17. L-Methionine:tRNAMet ligase (AMP-forming), EC 6.1.1.10
   H(+) + diphosphate(3-) + AMP + Met-tRNA(Met) ⇌ ATP + L-methionine zwitterion + tRNA(Met)  (intracellular)
   Genes: metG [Msm_0071] or MetaCyc_GHWZ_71_MONOMER

18. L-Valine:tRNAVal ligase (AMP-forming), EC 6.1.1.9
   H(+) + diphosphate(3-) + AMP + L-valyl-tRNA(Val) ⇌ L-valine zwitterion + ATP + tRNA(Val)  (intracellular)
   Genes: MSM_RS01345 [Msm_0275] or MetaCyc_GHWZ_277_MONOMER

19. L-Alanine:tRNA(Ala) ligase (AMP-forming), EC 6.1.1.7
   H(+) + diphosphate(3-) + AMP + Ala-tRNA(Ala) ⇌ ATP + L-alanine zwitterion + tRNA(Ala)  (intracellular)
   Genes: alaS [Msm_0619] or MetaCyc_GHWZ_630_MONOMER

20. L-Lysine:tRNALys ligase (AMP-forming), EC 6.1.1.6
   H(+) + ATP + L-lysinium(1+) + MNXM95609 ⇌ diphosphate(3-) + AMP + L-lysyl-tRNA(Lys)  (intracellular)
   Genes: lysS [Msm_1387] or MetaCyc_GHWZ_1424_MONOMER

21. L-Leucine:tRNA(Leu) ligase (AMP-forming), EC 6.1.1.4
   H(+) + diphosphate(3-) + AMP + Leu-tRNA(Leu) ⇌ L-leucine zwitterion + ATP + tRNA(Leu)  (intracellular)
   Genes: leuS [Msm_1172] or MetaCyc_GHWZ_1207_MONOMER

22. L-Threonine:tRNA(Thr) ligase (AMP-forming), EC 6.1.1.3
   H(+) + diphosphate(3-) + AMP + L-threonyl-tRNA(Thr) ⇌ L-threonine zwitterion + ATP + tRNA(Thr)  (intracellular)
   Genes: MSM_RS06140 [Msm_1214] or MetaCyc_GHWZ_1250_MONOMER

23. L-Tryptophan -tRNA(Trp) ligase (AMP-forming), EC 6.1.1.2
   H(+) + diphosphate(3-) + AMP + L-tryptophyl-tRNA(Trp) ⇌ ATP + tRNA(Trp) + L-tryptophan zwitterion  (intracellular)
   Genes: MSM_RS01050 [Msm_0216] or MetaCyc_GHWZ_217_MONOMER

24. L-Tyrosine:tRNA(Tyr) ligase (AMP-forming), EC 6.1.1.1
   H(+) + diphosphate(3-) + AMP + L-tyrosyl-tRNA(Tyr) ⇌ ATP + L-tyrosine zwitterion + tRNA(Tyr)  (intracellular)
   Genes: MSM_RS02535 [Msm_0513] or MetaCyc_GHWZ_519_MONOMER

25. L-proline:tRNA(Pro) ligase (AMP-forming), EC 6.1.1.15
   H(+) + diphosphate(3-) + AMP + L-prolyl-tRNA(Pro) ⇌ L-proline + ATP + tRNA(Pro)  (intracellular)
   Genes: proS [Msm_0287] or MetaCyc_GHWZ_289_MONOMER

26. L-Glutamate:tRNA(Gln) ligase (AMP-forming), EC 6.1.1.24
   H(+) + ATP + tRNA(Gln) + L-glutamate ⇌ diphosphate(3-) + AMP + L-glutamyl-tRNA(Glu)  (intracellular)
   Genes: MetaCyc_GHWZ_1490_MONOMER

Subsystem: Aminoacyl-tRNA biosynthesis